Pentose and glucuronate interconversions - Brucella suis bv. 2 Bs143CITA
KEGG pathway bsui00040
Organism: Brucella suis bv. 2 Bs143CITA (Prokaryotes > Bacteria > Alphaproteobacteria > Brucella)
Genes are placed on KEGG's reference pathway by orthology. The organism may not use every step.
Class: Metabolism > Carbohydrate metabolism

Glucuronate degradation, glucuronate => pyruvate + glyceraldehyde-3P (module M00061, complete in this genome)
Step 1: D-Glucuronate <=> D-Fructuronate (R01482, EC 5.3.1.12). Catalysed by glucuronate isomerase: BSSP1_II0756.
Step 2: D-Fructuronate <=> D-Mannonate. D-Mannonate + NAD+ <=> D-Fructuronate + NADH + H+ (R02454, EC 1.1.1.57). Catalysed by fructuronate reductase: BSSP1_II0754.
Step 3: D-Mannonate <=> 2-Dehydro-3-deoxy-D-gluconate. D-Mannonate <=> 2-Dehydro-3-deoxy-D-gluconate + H2O (R05606, EC 4.2.1.8). Catalysed by mannonate dehydratase: uxuA (BSSP1_II0758).
Step 4: 2-Dehydro-3-deoxy-D-gluconate <=> 2-Dehydro-3-deoxy-6-phospho-D-gluconate. ATP + 2-Dehydro-3-deoxy-D-gluconate <=> ADP + 2-Dehydro-3-deoxy-6-phospho-D-gluconate (R01541, EC 2.7.1.45). Catalysed by 2-dehydro-3-deoxygluconokinase: kdgK (BSSP1_I0849).
Step 5: 2-Dehydro-3-deoxy-6-phospho-D-gluconate <=> Pyruvate + D-Glyceraldehyde 3-phosphate. 2-Dehydro-3-deoxy-6-phospho-D-gluconate <=> D-Glyceraldehyde 3-phosphate + Pyruvate (R05605, EC 4.1.2.14). Catalysed by 2-dehydro-3-deoxyphosphogluconate aldolase / (4S)-4-hydroxy-2-oxoglutarate aldolase: BSSP1_II0052.

Further reactions
- UDP-glucose <=> UDP-glucuronate. UDP-glucose + H2O + 2 NAD+ <=> UDP-glucuronate + 2 NADH + 2 H+ (R00286, EC 1.1.1.22). Catalysed by UDPglucose 6-dehydrogenase: BSSP1_II0497.
- D-Xylulose <=> D-Xylulose 5-phosphate. ATP + D-Xylulose <=> ADP + D-Xylulose 5-phosphate (R01639, EC 2.7.1.17). Catalysed by xylulokinase: xylB (BSSP1_I1161).
- D-Glucose 1-phosphate => UDP-glucose. UTP + D-Glucose 1-phosphate <=> Diphosphate + UDP-glucose (R00289, EC 2.7.7.9). Catalysed by UTP--glucose-1-phosphate uridylyltransferase: BSSP1_II0039.
- D-Galacturonate <=> D-Tagaturonate (R01983, EC 5.3.1.12). Catalysed by glucuronate isomerase: BSSP1_II0756.
- D-Xylonate <=> 2-Dehydro-3-deoxy-D-xylonate. D-Xylonate <=> 2-Dehydro-3-deoxy-D-xylonate + H2O (R02429, EC 4.2.1.82). Catalysed by xylonate dehydratase: BSSP1_II0889.
- 2,5-Dioxopentanoate => 2-Oxoglutarate. 2,5-Dioxopentanoate + NAD+ + H2O <=> 2-Oxoglutarate + NADH + H+ (R11768, EC 1.2.1.-). Catalysed by alpha-ketoglutaric semialdehyde dehydrogenase: BSSP1_I0205.
- D-Xylose <=> D-Xylulose (R01432, EC 5.3.1.5). Catalysed by xylose isomerase: BSSP1_I1162.
- D-Xylulose <=> D-Lyxose (R01898, EC 5.3.1.15). Catalysed by D-lyxose ketol-isomerase: BSSP1_I1479.
- 2-Dehydro-3-deoxy-D-gluconate <=> (4S)-4,6-Dihydroxy-2,5-dioxohexanoate. 2-Dehydro-3-deoxy-D-gluconate + NAD+ <=> (4S)-4,6-Dihydroxy-2,5-dioxohexanoate + NADH + H+ (R01542, EC 1.1.1.127). Catalysed by 2-dehydro-3-deoxy-D-gluconate 5-dehydrogenase: BSSP1_II0930.
- D-Ribulose 5-phosphate <=> D-Xylulose 5-phosphate (R01529, EC 5.1.3.1). Catalysed by ribulose-phosphate 3-epimerase: BSSP1_I0858.
- D-Ribulose <=> D-Ribulose 5-phosphate. ATP + D-Ribulose <=> ADP + D-Ribulose 5-phosphate (R01526, EC 2.7.1.47). Catalysed by D-ribulokinase: BSSP1_II0232.
- D-Ribulose 1-phosphate <=> Glycerone phosphate + Glycolaldehyde (R12696, EC 4.1.2.17). Catalysed by L-fuculose-phosphate aldolase: BSSP1_II1071.
- Ribitol <=> D-Ribulose. Ribitol + NAD+ <=> D-Ribulose + NADH + H+ (R01895, EC 1.1.1.56). Catalysed by ribitol 2-dehydrogenase: BSSP1_II0231.

Modules complete in this genome
- Glucuronate degradation, glucuronate => pyruvate + glyceraldehyde-3P (M00061)
